One subsystem of Lactobacillus curvatus NRIC0822 (Tjmoutinho/Lactobacillus), a genome-scale metabolic model of Latilactobacillus curvatus: 40 reactions and 38 genes.
The model file names no subsystems; reactions are grouped by the subsystem or pathway that their identifiers have in BiGG, VMH, KEGG or MetaCyc, so a group may be only a fragment of its pathway.

- H2O + ATP → ADP + Phosphate + H+ in the cytosol. ATP phosphohydrolase (protein-secreting) (EC 3.6.1.15, 3.6.1.3, 3.6.1.5), encoded by 28038_._10_._peg_._579 or 28038_._10_._peg_._67.
- H2O + Guanosine 3',5'-bis(diphosphate) → PPi + GDP in the cytosol. guanosine-3',5'-bis(diphosphate) 3'-diphosphohydrolase (EC 3.1.7.2), encoded by 28038_._10_._peg_._1511.
- ATP + AMP + H+ ⇌ 2 ADP in the cytosol. ATP:AMP phosphotransferase (EC 2.7.4.3), encoded by 28038_._10_._peg_._449.
- GTP + trdrd → H2O + dGTP + trdox in the cytosol. 2'-Deoxyguanosine 5'-triphosphate:oxydized-thioredoxin 2'-oxidoreductase (EC 1.17.4.2), encoded by 28038_._10_._peg_._1127.
- ATP + Deoxyguanosine ⇌ ADP + H+ + dGMP in the cytosol. ATP:deoxyguanosine 5'-phosphotransferase (EC 2.7.1.113), encoded by (28038_._10_._peg_._1477 and 28038_._10_._peg_._1477) or 28038_._10_._peg_._1477.
- ATP + H+ + dGMP ⇌ ADP + dGDP in the cytosol. ATP:(d)GMP phosphotransferase (EC 2.7.4.12, 2.7.4.8), encoded by 28038_._10_._peg_._93 or 28038_._10_._peg_._93.
- H2O + Adenosine ⇌ D-Ribose + Adenine in the cytosol. Adenosine ribohydrolase (EC 3.2.2.1, 3.2.2.7, 3.2.2.8), encoded by 28038_._10_._peg_._345 or 28038_._10_._peg_._535.
- H2O + Xanthosine ⇌ D-Ribose + XAN in the cytosol. Xanthosine ribohydrolase (EC 3.2.2.1, 3.2.2.8), encoded by 28038_._10_._peg_._345 or 28038_._10_._peg_._535.
- H2O + Inosine ⇌ D-Ribose + HYXN in the cytosol. Inosine ribohydrolase (EC 3.2.2.1, 3.2.2.2, 3.2.2.8), encoded by 28038_._10_._peg_._345 or 28038_._10_._peg_._535.
- H2O + Guanosine ⇌ D-Ribose + Guanine in the cytosol. Guanosine ribohydrolase (EC 3.2.2.1, 3.2.2.8), encoded by 28038_._10_._peg_._345 or 28038_._10_._peg_._535.
- PRPP + Guanine → PPi + H+ + GMP in the cytosol. GMP:diphosphate 5-phospho-alpha-D-ribosyltransferase (EC 2.4.2.22, 2.4.2.7, 2.4.2.8), encoded by 28038_._10_._peg_._1519.
- NADPH + 2 H+ + GMP → NADP + NH3 + IMP in the cytosol. inosine-5'-phosphate:NADP+ oxidoreductase (aminating) (EC 1.6.6.8, 1.7.1.7), encoded by 28038_._10_._peg_._1723.
- GTP + L-Aspartate + IMP → Phosphate + GDP + 2 H+ + Adenylosuccinate in the cytosol. IMP:L-aspartate ligase (GDP-forming) (EC 6.3.4.4), encoded by 28038_._10_._peg_._1236.
- Adenylosuccinate ⇌ AMP + Fumarate in the cytosol. N6-(1,2-dicarboxyethyl)AMP AMP-lyase (fumarate-forming) (EC 4.3.2.2), encoded by (28038_._10_._peg_._121 or 28038_._10_._peg_._319) or (28038_._10_._peg_._121 or 28038_._10_._peg_._319).
- SAICAR ⇌ H+ + Fumarate + AICAR in the cytosol. 1-(5'-Phosphoribosyl)-5-amino-4-(N-succinocarboxamide)-imidazole AMP-lyase (EC 4.3.2.2), encoded by (28038_._10_._peg_._121 or 28038_._10_._peg_._319) or (28038_._10_._peg_._121 or 28038_._10_._peg_._319).
- 10-Formyltetrahydrofolate + AICAR ⇌ Tetrahydrofolate + FAICAR in the cytosol. 10-Formyltetrahydrofolate:5'-phosphoribosyl-5-amino-4-imidazolecarboxamide formyltransferase (EC 2.1.2.3), encoded by 28038_._10_._peg_._113 and 28038_._10_._peg_._113.
- 10-Formyltetrahydrofolate + GAR ⇌ H+ + Tetrahydrofolate + N-Formyl-GAR in the cytosol. 10-Formyltetrahydrofolate:5'-phosphoribosylglycinamide formyltransferase (EC 2.1.2.2), encoded by 28038_._10_._peg_._114 or 28038_._10_._peg_._114.
- H2O + ATP + L-Glutamine + N-Formyl-GAR → ADP + Phosphate + L-Glutamate + H+ + 5'-Phosphoribosylformylglycinamidine in the cytosol. 5'-Phosphoribosylformylglycinamide:L-glutamine amido-ligase (ADP-forming) (EC 6.3.5.3), encoded by 28038_._10_._peg_._117 and 28038_._10_._peg_._118.
- ATP + 5'-Phosphoribosylformylglycinamidine ⇌ ADP + Phosphate + H+ + AIR in the cytosol. 2-(Formamido)-N1-(5-phosphoribosyl)acetamidine cyclo-ligase (ADP-forming) (EC 6.3.3.1), encoded by 28038_._10_._peg_._115 or 28038_._10_._peg_._115.
- H2O + IMP ⇌ FAICAR in the cytosol. IMP 1,2-hydrolase (decyclizing) (EC 2.1.2.3, 3.5.4.10), encoded by 28038_._10_._peg_._113 and 28038_._10_._peg_._113.
- H2O + NAD + IMP ⇌ NADH + H+ + XMP in the cytosol. IMP:NAD+ oxidoreductase (EC 1.1.1.205), encoded by 28038_._10_._peg_._351.
- ATP + H+ + GMP ⇌ ADP + GDP in the cytosol. ATP:GMP phosphotransferase (EC 2.7.4.8), encoded by 28038_._10_._peg_._93 or 28038_._10_._peg_._93.
- H2O + H+ + Guanine ⇌ NH3 + XAN in the cytosol. Guanine aminohydrolase (EC 3.5.4.3), encoded by 28038_._10_._peg_._379.
- PRPP + XAN → PPi + H+ + XMP in the cytosol. XMP:pyrophosphate phosphoribosyltransferase (EC 2.4.2.22, 2.4.2.8), encoded by 28038_._10_._peg_._1519 or 28038_._10_._peg_._317.
- PRPP + HYXN → PPi + H+ + IMP in the cytosol. IMP:diphosphate phospho-D-ribosyltransferase (EC 2.4.2.8), encoded by 28038_._10_._peg_._1519.
- H2O + H+ + Adenine ⇌ NH3 + HYXN in the cytosol. Adenine aminohydrolase (EC 3.5.4.2), encoded by 28038_._10_._peg_._226.
- PRPP + Adenine → PPi + AMP + H+ in the cytosol. AMP:diphosphate phospho-D-ribosyltransferase (EC 2.4.2.7, 2.4.2.8), encoded by 28038_._10_._peg_._859.
- H2O + L-Glutamine + PRPP → PPi + L-Glutamate + H+ + 5-Phosphoribosylamine in the cytosol. 5-phosphoribosylamine:diphosphate phospho-alpha-D-ribosyltransferase (glutamate-amidating) (EC 2.4.2.14), encoded by 28038_._10_._peg_._116.
- ATP + Glycine + 5-Phosphoribosylamine → ADP + Phosphate + H+ + GAR in the cytosol. 5-Phospho-D-ribosylamine:glycine ligase (ADP-forming) (EC 6.3.4.13), encoded by 28038_._10_._peg_._112.
- ATP + L-Aspartate + 5'-Phosphoribosyl-4-carboxy-5-aminoimidazole → ADP + Phosphate + H+ + SAICAR in the cytosol. 1-(5-Phosphoribosyl)-5-amino-4-carboxyimidazole:L-aspartate ligase (ADP-forming) (EC 6.3.2.6), encoded by 28038_._10_._peg_._120 or 28038_._10_._peg_._115.
- H2O + ADPribose → AMP + 2 H+ + ribose-5-phosphate in the cytosol. ADPribose ribophosphohydrolase (EC 3.6.1.-, 3.6.1.13, 3.6.1.21), encoded by 28038_._10_._peg_._1818.
- ATP + Deoxyadenosine ⇌ ADP + H+ + dAMP in the cytosol. ATP:deoxyadenosine 5'-phosphotransferase (EC 2.7.1.76), encoded by 28038_._10_._peg_._1477 and 28038_._10_._peg_._1477.
- ATP + H+ + dAMP ⇌ ADP + dADP in the cytosol. ATP:dAMP phosphotransferase (EC 2.7.4.11, 2.7.4.3), encoded by 28038_._10_._peg_._449.
- ADP + trdrd → H2O + dADP + trdox in the cytosol. 2'-Deoxyadenosine 5'-diphosphate:oxidized-thioredoxin 2'-oxidoreductase (EC 1.17.4.1), encoded by (28038_._10_._peg_._1267 or 28038_._10_._peg_._1441) and (28038_._10_._peg_._1268 or 28038_._10_._peg_._1442 or 28038_._10_._peg_._1443) and (28038_._10_._peg_._1440 or 28038_._10_._peg_._518).
- ATP + GTP ⇌ AMP + 2 H+ + Guanosine 5'-triphosphate,3'-diphosphate in the cytosol. ATP:GTP 3'-diphosphotransferase (EC 2.7.6.5), encoded by 28038_._10_._peg_._1511 or 28038_._10_._peg_._1109.
- ATP + Adenosine ⇌ ADP + AMP + H+ in the cytosol. ATP:adenosine 5'-phosphotransferase (EC 2.7.1.20, 2.7.1.74), encoded by 28038_._10_._peg_._1621.
- GDP + trdrd → H2O + dGDP + trdox in the cytosol. 2'-Deoxyguanosine 5'-diphosphate:oxidized-thioredoxin 2'-oxidoreductase (EC 1.17.4.1), encoded by (28038_._10_._peg_._1267 or 28038_._10_._peg_._1441) and (28038_._10_._peg_._1268 or 28038_._10_._peg_._1442 or 28038_._10_._peg_._1443) and (28038_._10_._peg_._1440 or 28038_._10_._peg_._518).
- H2O + 5-Hydroxyisourate → H+ + 5-Hydroxy-2-oxo-4-ureido-2,5-dihydro-1H-imidazole-5-carboxylate in the cytosol. 5-Hydroxyisourate amidohydrolase (EC 3.5.2.17), encoded by 28038_._10_._peg_._1255.
- 5-Hydroxy-2-oxo-4-ureido-2,5-dihydro-1H-imidazole-5-carboxylate → CO2 + (R)-Allantoin in the cytosol. rxn04457, no gene assigned.
- ATP + trdrd → H2O + dATP + trdox in the cytosol. 2'-Deoxyadenosine 5'-triphosphate:oxydized-thioredoxin 2'-oxidoreductase (EC 1.17.4.2), encoded by 28038_._10_._peg_._1127.

Genes: 28038_._10_._peg_._1519, 28038_._10_._peg_._579, 28038_._10_._peg_._67, 28038_._10_._peg_._121, 28038_._10_._peg_._319, 28038_._10_._peg_._1511, 28038_._10_._peg_._1723, 28038_._10_._peg_._449, 28038_._10_._peg_._226, 28038_._10_._peg_._1127, 28038_._10_._peg_._1477, 28038_._10_._peg_._345, 28038_._10_._peg_._535, 28038_._10_._peg_._859, 28038_._10_._peg_._116, 28038_._10_._peg_._1236, 28038_._10_._peg_._93, 28038_._10_._peg_._120, 28038_._10_._peg_._115, 28038_._10_._peg_._317, 28038_._10_._peg_._113, 28038_._10_._peg_._1818, 28038_._10_._peg_._112, 28038_._10_._peg_._1267, 28038_._10_._peg_._1441, 28038_._10_._peg_._1268, 28038_._10_._peg_._1442, 28038_._10_._peg_._1443, 28038_._10_._peg_._1440, 28038_._10_._peg_._518, 28038_._10_._peg_._1109, 28038_._10_._peg_._351, 28038_._10_._peg_._117, 28038_._10_._peg_._118, 28038_._10_._peg_._1621, 28038_._10_._peg_._1255, 28038_._10_._peg_._379, 28038_._10_._peg_._114

Subsystem: Purine metabolism